# RNA polymerase - Coxiella endosymbiont of Amblyomma sculptum
KEGG pathway cend03020
Organism: Coxiella endosymbiont of Amblyomma sculptum (Prokaryotes > Bacteria > other Gammaproteobacteria > Coxiella)
Projected from a reference pathway through KEGG orthologs, so not all of it need apply to this organism.
Class: Genetic Information Processing > Transcription

Genes
rpoB (EGQ50_01530): DNA-directed RNA polymerase subunit beta [K03043; EC 2.7.7.6]
rpoC (EGQ50_01535): DNA-directed RNA polymerase subunit beta' [K03046; EC 2.7.7.6]
EGQ50_01690: DNA-directed RNA polymerase subunit alpha [K03040; EC 2.7.7.6]
EGQ50_01775: DNA-directed RNA polymerase subunit omega [K03060; EC 2.7.7.6]
